P1_F7 (Mvgnu/glyclact): Aromatic Compounds Degradation, B Ketoadipate pathway
Organism: an organism or community that the file does not name
6 reactions.
The model file names no subsystems; reactions are grouped by the subsystem or pathway that their identifiers have in BiGG, VMH, KEGG or MetaCyc, so a group may be only a fragment of its pathway.

1. 3-oxoadipate enol-lactone hydrolase, EC 3.1.1.24
   5-Oxo-4,5-dihydrofuran-2-acetate + H2O → 3-Oxoadipate + H+  (cytosol)
   Rhea 10184, 10185; KEGG R02991; MetaNetX MNXR102247

2. 3-oxoadipate CoA-transferase, EC 2.8.3.6
   3-Oxoadipate + Succinyl-CoA → 3-Oxoadipyl-CoA + Succinate  (cytosol)
   Rhea 12048, 12049; KEGG R02990; MetaNetX MNXR94940

3. VanillinNAD oxidoreductase, EC 1.2.1.67
   H2O + NAD+ + Vanillin → 2 H+ + NADH + Vanillate  (cytosol)
   Rhea 13309, 13310; KEGG R05699; MetaNetX MNXR105208

4. Vanillateoxygen oxidoreductase  demethylating, EC 1.14.13.82
   H+ + NADH + O2 + Vanillate → 3,4-Dihydroxybenzoate + Formaldehyde + H2O + NAD+  (cytosol)
   Rhea 13021, 13022; KEGG R05274; MetaNetX MNXR105212

5. Protocatechuate 3 4 dioxygenase, EC 1.13.11.3
   3,4-Dihydroxybenzoate + O2 → Cis,cis-Butadiene-1,2,4-tricarboxylate + 2 H+  (cytosol)
   Rhea 10084, 10085; KEGG R01631; MetaNetX MNXR102399

6. 3 carboxy cis cis muconate cycloisomerase, EC 5.5.1.2
   Cis,cis-Butadiene-1,2,4-tricarboxylate + H+ → 4-Carboxymuconolactone  (cytosol)
   Rhea 23656, 23657; KEGG R03307; MetaNetX MNXR101765